Propanoate metabolism in Nitrosomonas sp. AL212
Subsystem of Path2Models BMID000000140529, a genome-scale metabolic model of Nitrosomonas sp. AL212. It holds 7 reactions and 9 genes.
The model assigns no subsystems; reactions are grouped by the KEGG pathway of their KEGG reaction, so a group may be only a fragment of its pathway. Arrows are two-way because the pipeline did not curate directions.

- CoA + acetoacetyl-CoA(4-) ⇌ 2 acetyl-CoA(4-) in the intracellular. Acetyl-CoA:acetyl-CoA C-acetyltransferase (EC 2.3.1.16, 2.3.1.9), encoded by NAL212_0503.
- H(+) + malonyl-CoA(5-) + ADP + phosphate ⇌ acetyl-CoA(4-) + ATP + bicarbonate in the intracellular. Acetyl-CoA:carbon-dioxide ligase (ADP-forming) (EC 6.4.1.2), encoded by NAL212_0382 or NAL212_0383 or NAL212_0786 or NAL212_0980.
- H(+) + AMP + propionyl-CoA(4-) ⇌ CoA + propanoyl-AMP(1-) in the intracellular. Propionyladenylate:CoA propionyltransferase (EC 6.2.1.1, 6.2.1.17), encoded by NAL212_0882.
- H(+) + ATP + propionate ⇌ diphosphate(3-) + propanoyl-AMP(1-) in the intracellular. ATP:propanoate adenylyltransferase (EC 2.8.3.1, 6.2.1.1, 6.2.1.17), encoded by NAL212_0882.
- H(+) + NADH(2-) + propanal ⇌ propan-1-ol + NAD(+) in the intracellular. Propane-1,3-diol:NAD+ 1-oxidoreductase (EC 1.1.1.1, 1.1.1.202), encoded by MetaCyc_GHZ8_2214_MONOMER.
- ADP + phosphate + succinyl-CoA(5-) ⇌ CoA + succinate(2-) + ATP in the intracellular. Succinate:CoA ligase (ADP-forming) (EC 6.2.1.4, 6.2.1.5), encoded by NAL212_1322 or NAL212_1323.
- H(+) + CoA + succinate(2-) + GTP ⇌ GDP(2-) + phosphate + succinyl-CoA(5-) in the intracellular. Succinate:CoA ligase (GDP-forming) (EC 6.2.1.4), encoded by NAL212_1322 or NAL212_1323.